L_gasseri (behzadk/ParaGEM): genome-scale metabolic model of an organism or community that the file does not name
File L_gasseri.xml in the GitHub repository behzadk/ParaGEM.

The model has 897 reactions, 726 metabolites and 328 genes. Metabolites by compartment: cytosol 501, extracellular space 127, periplasm 98.
The model file names no subsystems; reactions are grouped by the subsystem or pathway that their identifiers have in BiGG, VMH, KEGG or MetaCyc, so a group may be only a fragment of its pathway.

Subsystems (reactions, genes):
- Exchange and demand reactions: 128, 0
- Glycerophospholipid metabolism: 76, 7
- Nucleotide Salvage Pathway: 66, 30
- Transport: 65, 56
- Transport, Inner Membrane: 56, 21
- Cofactor and Prosthetic Group Biosynthesis: 53, 39
- Alternate Carbon Metabolism: 50, 37
- Cell Envelope Biosynthesis: 44, 21
- Transport, extracellular: 34, 16
- Transport, Outer Membrane Porin: 28, 1
- Membrane Lipid Metabolism: 20, 1
- Purine and Pyrimidine Biosynthesis: 17, 13
- Inorganic Ion Transport and Metabolism: 16, 7
- Glycolysis / Gluconeogenesis: 15, 18
- Lipids: 12, 1
- Carbohydrates and related molecules: 11, 7
- Threonine and Lysine Metabolism: 9, 8
- Cysteine Metabolism: 8, 7
- Methionine Metabolism: 8, 4
- Fatty acid synthesis: 8, 0
- Folate Metabolism: 8, 5
- Pentose phosphate pathway: 8, 7
- Cell wall: 8, 4
- Pyruvate metabolism: 6, 5
- Nucleotides and nucleic acids: 6, 2
- Sterol Biosynthesis: 6, 3
- Reactions with no subsystem: 6, 4
- Transport, Outer Membrane: 5, 1
- Arginine and proline metabolism: 5, 4
- Alanine and Aspartate Metabolism: 5, 6
- Oxidative Phosphorylation: 5, 4
- Galactose metabolism: 4, 5
- Nucleotide Metabolism: 4, 4
- Purine metabolism: 4, 1
- Glycine and Serine Metabolism: 4, 2
- Amino acids and related molecules: 4, 2
- Lipopolysaccharide Biosynthesis / Recycling: 4, 0
- Starch and sucrose metabolism: 3, 4
- Butanoate metabolism: 3, 1
- Pyrimidine metabolism: 3, 2
- Folate biosynthesis: 3, 0
- Citric Acid Cycle: 3, 2
- Murein Biosynthesis: 3, 4
- Anaplerotic Reactions: 3, 3
- Murein Recycling: 2, 0
- Methylglyoxal Metabolism: 2, 3
- ATP-driven transport: 2, 0
- Aromatic Compound degradation: 2, 0
- Polyprenyl Metabolism: 2, 1
- Fatty acid activation: 2, 0
- Fatty Acid Metabolism: 2, 0
- Glutamate metabolism: 2, 2
- Glyoxylate and dicarboxylate metabolism: 2, 0
- Valine, leucine, and isoleucine metabolism: 2, 0
- Amino Acid Metabolism: 2, 0
- Vitamins and Cofactor Biosynthesis: 2, 1
- Biomass and maintenance functions: 2, 3
- Valine, leucine and isoleucine degradation: 2, 0
- Gluconeogenesis: 2, 1
- Pentose and glucuronate interconversions: 2, 1
- Glycine, serine, alanine, and threonine metabolism: 2, 1
- Aromatic Compounds Degradation, B Ketoadipate pathway: 1, 0
- Benzoate degradation: 1, 1
- Pyruvate Met: 1, 1
- Nucleotides: 1, 1
- Thiamine metabolism: 1, 0
- IMP Biosynthesis: 1, 0
- Glycerolipid metabolism: 1, 1
- beta-Alanine metabolism: 1, 0
- Secondary transporters: 1, 0
- Membrane bioenergetics: 1, 2
- Fatty Acid Degradation: 1, 0
- Fructose and mannose metabolism: 1, 1
- Teichoic acid biosynthesis: 1, 1
- Putative Transporters: 1, 1
- Glyoxylate Metabolism: 1, 1
- Central Metabolism: 1, 0
- Inositol Metabolism: 1, 0
- Nicotinate and nicotinamide metabolism: 1, 1
- TCA cycle: 1, 1
- Histidine metabolism: 1, 1
- Raffinose Metabolism: 1, 1
- Glycogen and sucrose metabolism: 1, 1
- FUM transport: 1, 0
- Lipopolysaccharide biosynthesis: 1, 1
- Tryptophan metabolism: 1, 1
- Aminosugar metabolism: 1, 1

Biomass reaction Biomass reaction: 0.0002165 10-Formyltetrahydrofolate + 0.498716 L-Alanine + 0.0002165 S-Adenosyl-L-methionine + 0.28717 L-Arginine + 0.234029 L-Asparagine + 0.234029 L-Aspartate + 52.5472 ATP + 0.00505328 Calcium + 0.00505328 Chloride + 0.00055921 Coenzyme A + 9.70851e-05 Co2+ + 0.129616 CTP + 0.000688333 Cu2+ + 0.0889105 L-Cysteine + 0.0254033 DATP + 0.0262295 DCTP + 0.0262295 DGTP + 0.0254033 DTTP + 0.0002165 Flavin adenine dinucleotide oxidized + 0.00651927 Fe2+ + 0.00758041 Fe3+ + 0.255489 L-Glutamine + 0.255489 L-Glutamate + 0.59478 Glycine + 0.000970851 Glycerol teichoic acid n45 unlinked unsubstituted + 0.000970851 Glycerol teichoic acid n45 unlinked D ala substituted + 0.000970851 Glycerol teichoic acid n45 unlinked glucose substituted + 0.208826 GTP + 47.1848 H2O + 0.0919765 L-Histidine + 0.28206 L-Isoleucine + 0.189503 Potassium + 0.437399 L-Leucine + 4.85426e-05 Lipoteichoic acid n24 linked glucose substituted + 4.85426e-05 Lipoteichoic acid n24 linked N acetyl D glucosamine + 4.85426e-05 Lipoteichoic acid n24 linked D alanine substituted + 4.85426e-05 Lipoteichoic acid n24 linked unsubstituted + 0.333158 L-Lysine + 0.149206 L-Methionine + 0.00842213 Magnesium + 0.0002165 5,10-Methylenetetrahydrofolate + 0.000670858 Mn2+ + 9.70851e-05 Menaquinol 8 + 0.00177763 Nicotinamide adenine dinucleotide + 0.00043397 Nicotinamide adenine dinucleotide phosphate + 0.00970851 Peptidoglycan subunit of Bacillus subtilis + 0.179865 L-Phenylalanine + 0.214611 L-Proline + 0.0002165 Pyridoxal 5'-phosphate + 0.0002165 Riboflavin + 0.209502 L-Serine + 0.00421155 Sulfate + 0.0002165 5,6,7,8-Tetrahydrofolate + 0.0002165 Thiamine diphosphate + 0.246292 L-Threonine + 0.0551861 L-Tryptophan + 0.133876 L-Tyrosine + 0.139904 UTP + 0.410827 L-Valine + 0.00033106 Zinc => 52.3774 ADP + 52.3774 H+ + 52.3732 Phosphate + 0.751345 Diphosphate